One subsystem of Thermotoga_maritima_MSB8_SEED_model (Waschina/gapseqEval), a genome-scale metabolic model of Thermotoga maritima MSB8: 3 reactions and 1 gene.
The model file names no subsystems; reactions are grouped by the subsystem or pathway that their identifiers have in BiGG, VMH, KEGG or MetaCyc, so a group may be only a fragment of its pathway.

1. glutamate racemase, EC 5.1.1.3
   L-Glutamate <=> D-Glutamate  (cytosol_0)
   Genes: fig|243274.17.peg.1530

2. UDP-N-acetylmuramoyl-L-alanine:D-glutamate ligase(ADP-forming), EC 6.3.2.9
   D-Glutamate + UDP-N-acetylmuramoyl-L-alanine + ATP => ADP + Phosphate + H+ + UDP-N-acetylmuramoyl-L-alanyl-D-glutamate  (cytosol_0)
   Genes: unknown gene

3. UDP-N-acetylmuramate:L-alanine ligase (ADP-forming), EC 6.3.2.8
   UDP-MurNAc + L-Alanine + ATP => H+ + Phosphate + UDP-N-acetylmuramoyl-L-alanine + ADP  (cytosol_0)
   Genes: unknown gene

Subsystem: D-Glutamine and D-glutamate metabolism